Valine, leucine, and isoleucine metabolism in Staphylococcus aureus HI013
Subsystem of AGORA2 Staphylococcus aureus HI013, a genome-scale metabolic model of Staphylococcus aureus HI013, version 2.01. It holds 33 reactions and 26 genes.

1. (S)-2-methylbutanoyl-CoA:enzyme N6-(dihydrolipoyl)lysine S-(2-methylbutanoyl)transferase, EC 2.3.1.168
   2-methylbutanoyl-CoA(4-) + dihydrolipoamide ⇌ S-(2-Methylbutanoyl)-dihydrolipoamide + Coenzyme A  (cytosol)
   Genes: SWA_RS14445

2. 3-methylbutanoyl-CoA:enzyme N6-(dihydrolipoyl)lysine, EC 2.3.1.168
   dihydrolipoamide + Isovaleryl-CoA ⇌ S-(2-Methylbutanoyl)-dihydrolipoamide + Coenzyme A  (cytosol)
   Genes: SWA_RS14445

3. LPAMMBT2, EC 1.2.4.4
   2-Methyl-1-hydroxybutyl-TPP + lipoamide ⇌ S-(2-Methylbutanoyl)-dihydrolipoamide + Thiamine diphosphate  (cytosol)
   Genes: SWA_RS14455 and SWA_RS14450

4. Branched-chain alpha-keto acid dehydrogenase, E1 component, beta subunit (EC 1.2.4.4)
   3-methyl-2-oxobutanoate + proton + Thiamine diphosphate → 2-Methyl-1-hydroxypropyl-TPP + Carbon dioxide  (cytosol)
   Genes: SWA_RS14455 and SWA_RS14450

5. LPAMMPT, EC 1.2.4.4
   2-Methyl-1-hydroxypropyl-TPP + lipoamide ⇌ S-(2-Methylpropanoyl)-dihydrolipoamide + Thiamine diphosphate  (cytosol)
   Genes: SWA_RS14450 and SWA_RS14455

6. 2-methylpropanoyl-coa[c]:enzyme N6-(dihydrolipoyl)lysine, EC 2.3.1.168
   dihydrolipoamide + isobutyryl-CoA(4-) ⇌ S-(2-Methylpropanoyl)-dihydrolipoamide + Coenzyme A  (cytosol)
   Genes: SWA_RS14445

7. 3 methyl 2 oxopentanoate decarboxylase, EC 1.2.4.4
   3-methyl-2-oxopentanoate + proton + Thiamine diphosphate → 2-Methyl-1-hydroxybutyl-TPP + Carbon dioxide  (cytosol)
   Genes: SWA_RS14450 and SWA_RS14455

8. 4-methyl-2-oxopentanoate decarboxylase, EC 1.2.4.4
   4-methyl-2-oxopentanoate + proton + Thiamine diphosphate → 3-Methyl-1-hydroxybutyl-TPP + Carbon dioxide  (cytosol)
   Genes: SWA_RS14455 and SWA_RS14450

9. LPAMMBT, EC 1.2.4.4
   3-Methyl-1-hydroxybutyl-TPP + lipoamide ⇌ S-(3-Methylbutanoyl)-dihydrolipoamide + Thiamine diphosphate  (cytosol)
   Genes: SWA_RS14450 and SWA_RS14455

10. (S)-2-Aceto-2-hydroxybutanoate pyruvate-lyase (carboxylating), EC 2.2.1.6
   2-Oxobutanoate + Hydroxy ethyl Thiamin diphosphate ⇌ (S)-2-Aceto-2-hydroxybutanoate + Thiamine diphosphate  (cytosol)
   Genes: 1157003.3.2659_6.peg or 1157003.3.2660_7.peg

11. (S)-2-Aceto-2-hydroxybutanoate isomerase, EC 1.1.1.86, 5.4.99.3
   (S)-2-Aceto-2-hydroxybutanoate ⇌ (R)-3-Hydroxy-3-methyl-2-oxopentanoate  (cytosol)
   Genes: SWA_RS17465

12. (R)-2,3-Dihydroxy-3-methylpentanoate:NADP+ oxidoreductase, EC 1.1.1.86
   (R)-2,3-Dihydroxy-3-methylpentanoate + Nicotinamide adenine dinucleotide phosphate ⇌ (R)-3-Hydroxy-3-methyl-2-oxopentanoate + proton + Nicotinamide adenine dinucleotide phosphate - reduced  (cytosol)
   Genes: SWA_RS17465

13. ketol-acid reductoisomerase (2-Acetolactate), EC 1.1.1.86
   (S)-2-Aceto-2-hydroxybutanoate + proton + Nicotinamide adenine dinucleotide phosphate - reduced ⇌ (R)-2,3-Dihydroxy-3-methylpentanoate + Nicotinamide adenine dinucleotide phosphate  (cytosol)
   Genes: 1157003.3.2661.peg

14. Dihydroxy-acid dehydratase (2,3-dihydroxy-3-methylpentanoate), EC 4.2.1.9
   (R)-2,3-Dihydroxy-3-methylpentanoate → 3-methyl-2-oxopentanoate + Water  (cytosol)
   Genes: 1157003.3.2658.peg

15. Isoleucine Transaminase, EC 2.6.1.42
   2-Oxoglutarate + L-isoleucine ⇌ 3-methyl-2-oxopentanoate + L-glutamate  (cytosol)
   Genes: 1157003.3.1099_18.peg

16. Leucine Transaminase, EC 2.6.1.42, 2.6.1.6, 2.6.1.67
   2-Oxoglutarate + L-leucine ⇌ 4-methyl-2-oxopentanoate + L-glutamate  (cytosol)
   Genes: 1157003.3.1099_18.peg

17. Valine Transaminase, EC 2.6.1.42, 2.6.1.6
   2-Oxoglutarate + L-valine ⇌ 3-methyl-2-oxobutanoate + L-glutamate  (cytosol)
   Genes: 1157003.3.1099_18.peg

18. 3-methyl-2-oxobutanoate synthase, EC 2.3.3.13, 4.1.3.12
   3-Carboxy-3-hydroxy-4-methylpentanoate + Coenzyme A + proton ⇌ 3-methyl-2-oxobutanoate + Acetyl-CoA + Water  (cytosol)
   Genes: 1157003.3.2662.peg

19. pyruvatethiamin diphosphate acetaldehydetransferase, EC 2.2.1.6
   proton + Pyruvate + Thiamine diphosphate → Carbon dioxide + Hydroxy ethyl Thiamin diphosphate  (cytosol)
   Genes: SWA_RS07890 or (SWA_RS17455 and SWA_RS17460) or SWA_RS04500 or (SWA_RS12025 and SWA_RS12030)

20. 2-Acetolactate pyruvate-lyase (carboxylating), EC 2.2.1.6
   (S)-2-Acetolactate + Thiamine diphosphate ⇌ Hydroxy ethyl Thiamin diphosphate + Pyruvate  (cytosol)
   Genes: 1157003.3.2659_6.peg or 1157003.3.2660_7.peg

21. Lipoamide synthase, EC 1.2.4.1
   S-Acetyldihydrolipoamide + Thiamine diphosphate → Hydroxy ethyl Thiamin diphosphate + lipoamide  (cytosol)
   Genes: SWA_RS12025 and SWA_RS12030

22. (S)-2-methylbutanoyl-CoA:oxygen 2,3-oxidoreductase, EC 1.3.8.1
   2 2-methylbutanoyl-CoA(4-) + O2 → 2 2-methylcrotonoyl-CoA(4-) + 2 Water  (cytosol)
   Genes: SWA_RS04865 or SWA_RS07825

23. dihydroxy-acid dehydratase (2,3-dihydroxy-3-methylbutanoate), EC 4.2.1.9
   (R)-2,3-Dihydroxy-3-methylbutanoate → 3-methyl-2-oxobutanoate + Water  (cytosol)
   Genes: 1157003.3.2658.peg

24. 3 hydroxyisobutyrate dehydrogenase, EC 1.1.1.31
   3-hydroxy-2-methylpropanoate + Nicotinamide adenine dinucleotide → 2-methyl-3-oxopropanoate + proton + Nicotinamide adenine dinucleotide - reduced  (cytosol)
   Genes: SWA_RS05170 or SWA_RS08075

25. (2R,3S)-3-methylmalate:NAD+ oxidoreductase
   D-erythro-3-Methylmalate + Nicotinamide adenine dinucleotide → 2-Oxobutanoate + Carbon dioxide + Nicotinamide adenine dinucleotide - reduced  (cytosol)
   Genes: 1157003.3.2663.peg

26. 3-isopropylmalate dehydrogenase (EC 1.1.1.85)
   3-Carboxy-2-hydroxy-4-methylpentanoate + Nicotinamide adenine dinucleotide ⇌ 3-Carboxy-4-methyl-2-oxopentanoate + proton + Nicotinamide adenine dinucleotide - reduced  (cytosol)
   Genes: 1157003.3.2663.peg

27. 2-Oxo-4-methyl-3-carboxypentanoate decarboxylation, EC 1.1.1.85
   3-Carboxy-4-methyl-2-oxopentanoate + proton → 4-methyl-2-oxopentanoate + Carbon dioxide  (cytosol)

28. 3-isopropylmalate dehydratase, EC 4.2.1.33
   3-Carboxy-2-hydroxy-4-methylpentanoate ⇌ 2-Isopropylmaleate + Water  (cytosol)
   Genes: 1157003.3.2664_15.peg or 1157003.3.2665_16.peg

29. 2-isopropylmalate hydratase, EC 4.2.1.33
   2-Isopropylmaleate + Water ⇌ 3-Carboxy-3-hydroxy-4-methylpentanoate  (cytosol)
   Genes: 1157003.3.2664_15.peg or 1157003.3.2665_16.peg

30. ketol-acid reductoisomerase (2,3-dihydroxy-3-methylbutanoate), EC 1.1.1.86
   (R)-2,3-Dihydroxy-3-methylbutanoate + Nicotinamide adenine dinucleotide phosphate ⇌ (S)-2-Acetolactate + proton + Nicotinamide adenine dinucleotide phosphate - reduced  (cytosol)
   Genes: 1157003.3.2661.peg

31. (S)-2-Acetolactate isomerase, EC 5.4.99.3, 1.1.1.86
   (S)-2-Acetolactate ⇌ 2-Oxo-3-hydroxyisovalerate  (cytosol)
   Genes: 1157003.3.2661.peg

32. ketol-acid reductoisomerase (2,3-dihydroxy-3-methylbutanoate), EC 1.1.1.86
   (R)-2,3-Dihydroxy-3-methylbutanoate + Nicotinamide adenine dinucleotide phosphate ⇌ 2-Oxo-3-hydroxyisovalerate + proton + Nicotinamide adenine dinucleotide phosphate - reduced  (cytosol)
   Genes: 1157003.3.2661.peg

33. 2-Methylacetyl-CoA thiolase, EC 2.3.1.16
   2-methylacetoacetyl-CoA(4-) + Coenzyme A → Acetyl-CoA + Propanoyl-CoA  (cytosol)
   Genes: SWA_RS09745 or SWA_RS08070 or SWA_RS08705

Genes: SWA_RS17465, SWA_RS14445, SWA_RS14455, SWA_RS14450, 1157003.3.2662.peg, 1157003.3.2659_6.peg, 1157003.3.2660_7.peg, SWA_RS07890, SWA_RS17455, SWA_RS17460, SWA_RS04500, SWA_RS12025, SWA_RS12030, SWA_RS04865, SWA_RS07825, 1157003.3.2661.peg, 1157003.3.2658.peg, SWA_RS05170, SWA_RS08075, 1157003.3.1099_18.peg, 1157003.3.2663.peg, 1157003.3.2664_15.peg, 1157003.3.2665_16.peg, SWA_RS09745, SWA_RS08070, SWA_RS08705